Nucleotide excision repair - Endosymbiont of Sipalinus gigas
KEGG pathway eof03420
Organism: Endosymbiont of Sipalinus gigas (Prokaryotes > Bacteria > other Gammaproteobacteria > Nardonella)
Derived from the reference map by orthology, which does not show that the pathway is active here.
Only part of this genome's gene assignments is listed here.
Class: Genetic Information Processing > Replication and repair

Genes
  ligA (NARSGI1_02190): DNA ligase [K01972; EC 6.5.1.2]
  uvrD (NARSGI1_00420): DNA helicase [K03657; EC 5.6.2.4]
